pyrimidine deoxyribonucleotides biosynthesis from CTP in an organism or community that the file does not name
Subsystem of GCF_000203855.3_ASM20385v3_genomic (zimmmermann-kogadeeva-group/GEMsembler), a genome-scale metabolic model of an organism or community that the file does not name. It holds 24 reactions and 47 genes.

1. ATP phosphohydrolase (protein-secreting) (rxn00062_c0), EC 7.6.2.2, 3.6.3.44
   H2O + ATP => Phosphate + H+ + ADP  (cytosol)
   Genes: (NC_004567.2_2138630_2137137 or NC_004567.2_1967600_1966341) and NC_004567.2_2136117_2134726 and NC_004567.2_2137077_2136145 and NC_004567.2_707220_710027 and (NC_004567.2_3253970_3252870 or NC_004567.2_157079_158173 or NC_004567.2_686502_687260 or NC_004567.2_1218930_1219829 or NC_004567.2_685756_686493) and (NC_004567.2_1026509_1028152 or NC_004567.2_3269351_3271048 or NC_004567.2_3267799_3269331 or NC_004567.2_2159076_2157292 or NC_004567.2_2702723_2700963) and NC_004567.2_314290_315066 and (NC_004567.2_376442_378445 or NC_004567.2_1150248_1152122 or NC_004567.2_415370_416065 or NC_004567.2_2160887_2159166 or NC_004567.2_2540622_2541503 or NC_004567.2_1461425_1462546 or NC_004567.2_2704446_2702731 or NC_004567.2_663149_661638 or NC_004567.2_2573051_2571327 or NC_004567.2_2640946_2639405 or NC_004567.2_2228905_2227253 or NC_004567.2_152585_153862 or NC_004567.2_1692213_1690738 or NC_004567.2_656115_655372 or NC_004567.2_744895_745617 or NC_004567.2_811866_812600 or NC_004567.2_1345131_1345865 or NC_004567.2_684788_685657 or NC_004567.2_2254209_2252677 or NC_004567.2_2861735_2862466 or NC_004567.2_1589215_1588265 or NC_004567.2_2090003_2089380 or NC_004567.2_130876_129323 or NC_004567.2_336051_336761 or NC_004567.2_2574859_2573081 or NC_004567.2_2588419_2586842)
   KEGG R00086; MetaNetX MNXR96131

2. ATP:2'-deoxy-5-hydroxymethylcytidine-5'-diphosphate phosphotransferase (rxn00107_c0), EC 2.7.4.6
   ATP + 2'-Deoxy-5-hydroxymethylcytidine-5'-diphosphate <=> ADP + 2'-Deoxy-5-hydroxymethylcytidine-5'-triphosphate  (cytosol)
   KEGG R00139; MetaNetX MNXR106405

3. ATP:UDP phosphotransferase (rxn00117_c0), EC 2.7.4.6
   ATP + UDP <=> ADP + UTP  (cytosol)
   KEGG R00156; MetaNetX MNXR101935

4. ATP:GDP phosphotransferase (rxn00237_c0), EC 2.7.4.6
   ATP + GDP <=> ADP + GTP  (cytosol)
   KEGG R00330; MetaNetX MNXR96119

5. ATP:nucleoside-diphosphate phosphotransferase (rxn00238_c0), EC 2.7.4.6
   ATP + NDP <=> ADP + NTP  (cytosol)
   KEGG R00331; MetaNetX MNXR106478

6. ATP:CDP phosphotransferase (rxn00409_c0), EC 2.7.4.6
   ATP + CDP <=> ADP + CTP  (cytosol)
   KEGG R00570; MetaNetX MNXR101936

7. ATP:IDP phosphotransferase (rxn00515_c0), EC 2.7.4.6
   ATP + IDP <=> ADP + ITP  (cytosol)
   KEGG R00722; MetaNetX MNXR101941

8. dCMP aminohydrolase (rxn01217_c0), EC 3.5.4.12
   H2O + H+ + dCMP => NH3 + dUMP  (cytosol)
   Genes: NC_004567.2_1924074_1923628
   KEGG R01663; MetaNetX MNXR97185

9. ATP:dUMP phosphotransferase (rxn01517_c0), EC 2.7.4.12, 2.7.4.13, 2.7.4.9
   H+ + ATP + dUMP <=> ADP + dUDP  (cytosol)
   Genes: NC_004567.2_646288_646902
   KEGG R02098; MetaNetX MNXR105160

10. ATP:dUDP phosphotransferase (rxn01678_c0), EC 2.7.4.6
   ATP + dUDP <=> ADP + dUTP  (cytosol)
   KEGG R02331; MetaNetX MNXR101938

11. 5,10-Methylenetetrahydrofolate:dUMP C-methyltransferase (rxn01520_c0), EC 2.1.1.45
   5-10-Methylenetetrahydrofolate + dUMP => Dihydrofolate + dTMP  (cytosol)
   Genes: NC_004567.2_1690311_1689379
   KEGG R02101; MetaNetX MNXR104889

12. ATP:dTMP phosphotransferase (rxn01513_c0), EC 2.7.4.12, 2.7.4.13, 2.7.4.9
   H+ + ATP + dTMP <=> ADP + dTDP  (cytosol)
   Genes: NC_004567.2_646288_646902
   KEGG R02094; MetaNetX MNXR97804

13. ATP:dTDP phosphotransferase (rxn01512_c0), EC 2.7.4.6
   ATP + dTDP <=> ADP + TTP  (cytosol)
   KEGG R02093; MetaNetX MNXR101937

14. TMDSf (rxn11007_c0), EC 2.1.1.45
   5-10-Methylenetetrahydrofolate + dUMP + FMNH2 <=> H+ + FMN + Tetrahydrofolate + dTMP  (cytosol)
   Genes: NC_004567.2_1690311_1689379

15. ATP:dIDP phosphotransferase (rxn02517_c0), EC 2.7.4.6
   ATP + dIDP <=> ADP + dITP  (cytosol)
   KEGG R03530; MetaNetX MNXR101934

16. dCMP deaminase (CMP) (rxn10054_c0), EC 3.5.4.12
   H2O + H+ + CMP => NH3 + UMP  (cytosol)
   Genes: NC_004567.2_1924074_1923628

17. ATP:dADP phosphotransferase (rxn00839_c0), EC 2.7.4.6
   ATP + dADP <=> ADP + dATP  (cytosol)
   KEGG R01137; MetaNetX MNXR101940

18. ATP:dGDP phosphotransferase (rxn01353_c0), EC 2.7.4.6
   ATP + dGDP <=> ADP + dGTP  (cytosol)
   KEGG R01857; MetaNetX MNXR96118

19. ATP:dCDP phosphotransferase (rxn01673_c0), EC 2.7.4.6
   ATP + dCDP <=> ADP + dCTP  (cytosol)
   KEGG R02326; MetaNetX MNXR101939

20. 2'-Deoxyadenosine 5'-diphosphate:oxidized-thioredoxin 2'-oxidoreductase (rxn05231_c0), EC 1.17.4.1
   ADP + trdrd => H2O + dADP + trdox  (cytosol)
   Genes: NC_004567.2_640506_638584 and NC_004567.2_638505_637567
   KEGG R02017; MetaNetX MNXR104060

21. 2'-Deoxyribonucleoside diphosphate:oxidized-thioredoxin 2'-oxidoreductase (rxn06641_c0), EC 1.17.4.1
   H2O + trdox + 2'-Deoxyribonucleoside diphosphate <=> trdrd + Ribonucleoside diphosphate  (cytosol)
   Genes: NC_004567.2_640506_638584 and NC_004567.2_638505_637567
   KEGG R04294; MetaNetX MNXR108790

22. 2'-Deoxyguanosine 5'-diphosphate:oxidized-thioredoxin 2'-oxidoreductase (rxn05233_c0), EC 1.17.4.1
   GDP + trdrd => H2O + dGDP + trdox  (cytosol)
   Genes: NC_004567.2_640506_638584 and NC_004567.2_638505_637567
   KEGG R02019; MetaNetX MNXR104062

23. 2'-Deoxyuridine 5'-diphosphate:oxidized-thioredoxin 2'-oxidoreductase (rxn06075_c0), EC 1.17.4.1
   UDP + trdrd => H2O + dUDP + trdox  (cytosol)
   Genes: NC_004567.2_640506_638584 and NC_004567.2_638505_637567
   KEGG R02018; MetaNetX MNXR104066

24. 2'-Deoxycytidine diphosphate:oxidized-thioredoxin 2'-oxidoreductase (rxn06076_c0), EC 1.17.4.1
   CDP + trdrd => H2O + dCDP + trdox  (cytosol)
   Genes: NC_004567.2_640506_638584 and NC_004567.2_638505_637567
   KEGG R02024; MetaNetX MNXR104064